One subsystem of blankName (saracardoso/Metabolic_Models), a genome-scale metabolic model of Homo sapiens: 47 reactions and 53 genes.

1. MAR04111, EC 1.1.1.42
   H+ + oxalosuccinate → AKG + CO2  (cytosol)
   Genes: IDH1 or IDH2
   Evidence: PMID 16489927, 9866202 Closed in the default model.

2. MAR04112, EC 1.1.1.42
   H+ + oxalosuccinate → AKG + CO2  (mitochondria)
   Genes: IDH1 or IDH2
   Evidence: PMID 16489927, 9866202 Closed in the default model.

3. MAR04209, EC 1.2.4.2
   AKG + H+ + thiamin-PP → 3-carboxy-1-hydroxypropyl-ThPP + CO2  (mitochondria)
   Genes: OGDH or DHTKD1 or OGDHL
   Evidence: PMID 10676873, 3207422 Closed in the default model.

4. MAR06413, EC 1.2.4.2
   3-carboxy-1-hydroxypropyl-ThPP + lipoamide → S-succinyldihydrolipoamide + thiamin-PP  (mitochondria)
   Genes: OGDH or DHTKD1 or OGDHL
   Evidence: PMID 10676873 Closed in the default model.

5. MAR06414, EC 2.3.1.61
   CoA + S-succinyldihydrolipoamide → dihydrolipoamide + succinyl-CoA  (mitochondria)
   Genes: DLST
   Evidence: PMID 8076640, 9620315 Closed in the default model.

6. MAR03787, EC 2.8.3.5
   acetoacetate + succinyl-CoA → acetoacetyl-CoA + succinate  (mitochondria)
   Genes: OXCT1 or OXCT2
   Evidence: PMID 8751852 Closed in the default model.

7. MAR04147, EC 6.2.1.4
   CoA + GTP + succinate ⇌ GDP + Pi + succinyl-CoA  (mitochondria)
   Genes: (SUCLG1 and SUCLG2) or (SUCLA2 and SUCLG1)
   Evidence: PMID 2943604, 3422742, 3956747, 9765291

8. MAR04152, EC 6.2.1.5
   ADP + Pi + succinyl-CoA ⇌ ATP + CoA + succinate  (mitochondria)
   Genes: (SUCLG1 and SUCLG2) or (SUCLA2 and SUCLG1)
   Evidence: PMID 2943604, 3956747, 9765291

9. MAR04652, EC 1.3.5.1
   fumarate + ubiquinol ⇌ succinate + ubiquinone  (mitochondria)
   Genes: SDHA and SDHB and SDHC and SDHD
   Evidence: PMID 2843227

10. MAR08743, EC 1.3.5.1
   FADH2 + fumarate ⇌ FAD + succinate  (mitochondria)
   Genes: SDHA and SDHB and SDHC and SDHD

11. MAR05297, EC 1.2.4.2
   AKG + CoA + NAD+ → CO2 + NADH + succinyl-CoA  (mitochondria)
   Genes: DLD and OGDH and DLST
   Evidence: PMID 18004749, 18206986, 3207422 Closed in the default model.

12. MAR06411, EC 1.2.4.2
   AKG + H+ + lipoamide → CO2 + S-succinyldihydrolipoamide  (mitochondria)
   Genes: OGDH or DHTKD1 or OGDHL
   Evidence: PMID 10676873 Closed in the default model.

13. MAR04113, EC 1.1.1.42
   H+ + oxalosuccinate → AKG + CO2  (peroxisome)
   Genes: IDH1 or IDH2
   Evidence: PMID 16489927, 9866202 Closed in the default model.

14. MAR04149, EC 2.3.3.8
   ATP + citrate + CoA → acetyl-CoA + ADP + OAA + Pi  (cytosol)
   Genes: ACLY
   Evidence: PMID 1371749, 7417478

15. MAR04139, EC 1.1.1.37
   H+ + NADH + OAA → malate + NAD+  (cytosol)
   Genes: MDH1 or MDH1B
   Evidence: PMID 6625603, 7305925 Closed in the default model.

16. MAR04408, EC 4.2.1.2
   fumarate + H2O → malate  (cytosol)
   Genes: FH
   Evidence: PMID 7287666 Closed in the default model.

17. MAR04410, EC 4.2.1.2
   fumarate + H2O ⇌ malate  (mitochondria)
   Genes: FH
   Evidence: PMID 7287666

18. MAR04141, EC 1.1.1.37
   H+ + NADH + OAA ⇌ malate + NAD+  (mitochondria)
   Genes: MDH2
   Evidence: PMID 6625603, 7305925

19. MAR04454, EC 4.2.1.3
   citrate ⇌ isocitrate  (cytosol)
   Genes: ACO1 or IREB2
   Evidence: PMID 15263083, 16511074

20. MAR00710, EC 1.1.1.42
   isocitrate + NADP+ → AKG + CO2 + NADPH  (cytosol)
   Genes: IDH1 or IDH2
   Evidence: PMID 10521434, 15173171 Closed in the default model.

21. MAR04458, EC 4.2.1.3
   cis-aconitate + H2O → citrate  (mitochondria)
   Genes: ACO2 or ACO1
   Evidence: PMID 15263083, 16511074 Closed in the default model.

22. MAR04145, EC 2.3.3.1, 2.3.3.3
   citrate + CoA + H+ ⇌ acetyl-CoA + H2O + OAA  (mitochondria)
   Genes: CS
   Evidence: PMID 12549038

23. MAR04456, EC 4.2.1.3
   citrate ⇌ isocitrate  (mitochondria)
   Genes: ACO2 or ACO1
   Evidence: PMID 15263083, 16511074

24. MAR03957, EC 1.1.1.41
   isocitrate + NAD+ → AKG + CO2 + NADH  (mitochondria)
   Genes: IDH3G or IDH3B or IDH3A

25. MAR03958, EC 1.1.1.42
   isocitrate + NADP+ → AKG + CO2 + NADPH  (mitochondria)
   Genes: IDH1 or IDH2 Closed in the default model.

26. MAR05294, EC 4.1.-.-
   citrate → acetate + OAA  (mitochondria)
   Genes: CLYBL
   Evidence: PMID 11741334 Closed in the default model.

27. MAR04465, EC 1.1.1.79, 1.1.1.81
   H+ + hydroxypyruvate + NADPH → glycerate + NADP+  (cytosol)
   Genes: GRHPR
   Evidence: PMID 2689175, 4835376, 8120891, 9463747

28. MAR08781
   ATP + glycerate → 2-phospho-D-glycerate + ADP + H+  (cytosol) Closed in the default model.

29. MAR04585, EC 1.1.1.42
   H+ + NADPH + oxalosuccinate → isocitrate + NADP+  (cytosol)
   Genes: IDH1 or IDH2
   Evidence: PMID 10521434, 16489927, 9866202 Closed in the default model.

30. MAR04586, EC 1.1.1.42
   H+ + NADPH + oxalosuccinate → isocitrate + NADP+  (mitochondria)
   Genes: IDH1 or IDH2
   Evidence: PMID 10521434, 16489927, 9866202 Closed in the default model.

31. MAR04587, EC 1.1.1.42
   H+ + NADPH + oxalosuccinate → isocitrate + NADP+  (peroxisome)
   Genes: IDH1 or IDH2
   Evidence: PMID 10521434, 16489927, 9866202 Closed in the default model.

32. MAR04588, EC 1.1.1.42
   H+ + NADH + oxalosuccinate → isocitrate + NAD+  (mitochondria)
   Genes: IDH1 or IDH2
   Evidence: PMID 10521434, 16489927, 18484410, 9866202 Closed in the default model.

33. MAR04589, EC 4.2.1.3
   cis-aconitate + H2O → isocitrate  (mitochondria)
   Genes: ACO2 or ACO1
   Evidence: PMID 15263083, 16511074 Closed in the default model.

34. MAR07706, EC 1.1.3.15
   glycolate + O2 → glyoxalate + H2O2  (peroxisome)
   Genes: HAO1 or HAO2 Closed in the default model.

35. MAR07704, EC 1.1.3.15
   glyoxalate + H2O + O2 → H+ + H2O2 + oxalate  (peroxisome)
   Genes: HAO1 or HAO2 Closed in the default model.

36. MAR08772, EC 2.7.1.3
   ATP + D-xylulose → ADP + D-xylulose-1-phosphate + H+  (cytosol)
   Genes: KHK Closed in the default model.

37. MAR08773, EC 4.1.2.13
   D-xylulose-1-phosphate → DHAP + glycolaldehyde  (cytosol)
   Genes: ALDOC or ALDOB or ALDOA or LOC112694756 Closed in the default model.

38. MAR08775, EC 1.2.1.4, 1.2.1.5
   glycolaldehyde + H2O + NAD+ → glycolate + 2 H+ + NADH  (cytosol)
   Genes: ALDH3B1 or ALDH3A2 or ALDH3A1 or ALDH3B2 or ALDH9A1 or ALDH7A1 or ALDH1A3

39. MAR08774
   H+ + hydroxypyruvate → CO2 + glycolaldehyde  (cytosol)

40. MAR08777
   H+ + hydroxypyruvate → CO2 + glycolaldehyde  (mitochondria) Closed in the default model.

41. MAR08778, EC 1.2.1.3
   glycolaldehyde + H2O + NAD+ → glycolate + 2 H+ + NADH  (mitochondria)
   Genes: ALDH3A2 or ALDH2 or ALDH1B1 or ALDH9A1 or ALDH7A1 Closed in the default model.

42. MAR08779
   glyoxalate + H+ + NADPH → glycolate + NADP+  (mitochondria)
   Genes: GRHPR Closed in the default model.

43. MAR08780, EC 1.1.1.27
   glyoxalate + H2O + NAD+ → 2 H+ + NADH + oxalate  (cytosol)
   Genes: LDHB or UEVLD or LDHC or LDHAL6A or LDHD or LDHAL6B

44. MAR08782, EC 1.1.1.79, 1.1.1.81
   H+ + hydroxypyruvate + NADH → glycerate + NAD+  (cytosol)
   Genes: GRHPR Closed in the default model.

45. Hydroxypyruvate Reductase (NADH), EC 1.1.1.27
   3 H+ + 2 hydroxypyruvate + NADH → NAD+ + 2 (S)-Glycerate  (cytosol)
   Genes: (LDHB and LDHA) or LDHB or LDHA or LDHC or LDHAL6A or LDHD or LDHAL6B
   Evidence: PMID 14635115, 5635456

46. Malate Dehydrogenase, Peroxisomal
   NAD+ + malate ⇌ H+ + NADH + OAA  (peroxisome)
   Evidence: PMID 17173541

47. Citrate Lyase, EC 4.1.3.6
   citrate → acetate + OAA  (cytosol)
   Genes: CLYBL
   Evidence: PMID 11741334 Closed in the default model.

Genes: IDH1, IDH2, OXCT1, OXCT2, IDH3G, IDH3B, IDH3A, MDH1, MDH1B, MDH2, CS, SUCLG1, SUCLG2, SUCLA2, ACLY, OGDH, DHTKD1, OGDHL, FH, ACO1, IREB2, ACO2, GRHPR, SDHA, SDHB, SDHC, SDHD, CLYBL, DLD, DLST, HAO1, HAO2, KHK, ALDOC, ALDOB, ALDOA, LOC112694756, ALDH3B1, ALDH3A2, ALDH3A1, ALDH3B2, ALDH9A1, ALDH7A1, ALDH1A3, ALDH2, ALDH1B1, LDHB, UEVLD, LDHC, LDHAL6A, LDHD, LDHAL6B, LDHA

Subsystem: Tricarboxylic acid cycle and glyoxylate/dicarboxylate metabolism